Cardiolipin Biosynthesis CL(i-14:0/a-13:0/i-15:0/i-14:0) (SMP0061000, PW061950)

Organism: Homo sapiens
Category: Disease

Reactions
1. NADH + Dihydroxyacetone phosphate + Hydrogen Ion => NAD + Glycerol 3-phosphate; enzyme: Glycerol-3-phosphate dehydrogenase [NAD(+)], cytoplasmic (GPD1)
2. Isotetradecanoyl-CoA + Glycerol 3-phosphate => Coenzyme A + LPA(i-14:0/0:0); enzyme: Glycerol-3-phosphate acyltransferase 1, mitochondrial (GPAM)
3. LPA(i-14:0/0:0) + Anteisotridecanoyl-CoA => Coenzyme A + PA(i-14:0/a-13:0); enzyme: 1-acyl-sn-glycerol-3-phosphate acyltransferase epsilon (AGPAT5)
4. Cytidine triphosphate + PA(i-14:0/a-13:0) => CDP-DG(i-14:0/a-13:0) + Pyrophosphate; enzyme: Phosphatidate cytidylyltransferase 2 (CDS2); EC 2.7.7.41
5. CDP-DG(i-14:0/a-13:0) + Glycerol 3-phosphate => Cytidine monophosphate + PGP(i-14:0/a-13:0); enzyme: CDP-diacylglycerol--glycerol-3-phosphate 3-phosphatidyltransferase, mitochondrial (PGS1); EC 2.7.8.5
6. Water + PGP(i-14:0/a-13:0) => PG(i-14:0/a-13:0) + Phosphate; enzyme: Phosphatidylglycerophosphatase and protein-tyrosine phosphatase 1 (PTPMT1)
7. PG(i-14:0/a-13:0) + CDP-DG(i-15:0/i-14:0) => Cytidine monophosphate + CL(i-14:0/a-13:0/i-15:0/i-14:0); enzyme: Cardiolipin synthase (CRLS1)

Linked pathways
Glycolysis via Dihydroxyacetone phosphate

Proteins
Phosphatidate cytidylyltransferase 2 (CDS2, O95674); Cardiolipin synthase (CRLS1, Q9UJA2); CDP-diacylglycerol--glycerol-3-phosphate 3-phosphatidyltransferase, mitochondrial (PGS1, Q32NB8); Glycerol-3-phosphate acyltransferase 1, mitochondrial (GPAM, Q9HCL2); Glycerol-3-phosphate dehydrogenase [NAD(+)], cytoplasmic (GPD1, P21695); Phosphatidylglycerophosphatase and protein-tyrosine phosphatase 1 (PTPMT1, Q8WUK0); 1-acyl-sn-glycerol-3-phosphate acyltransferase epsilon (AGPAT5, Q9NUQ2)

Metabolites
Anteisotridecanoyl-CoA; CDP-DG(i-14:0/a-13:0); CDP-DG(i-15:0/i-14:0); CL(i-14:0/a-13:0/i-15:0/i-14:0); Coenzyme A; Cytidine monophosphate; Cytidine triphosphate; Dihydroxyacetone phosphate; Glycerol 3-phosphate; Hydrogen Ion; Isotetradecanoyl-CoA; LPA(i-14:0/0:0); NAD; NADH; PA(i-14:0/a-13:0); PG(i-14:0/a-13:0); PGP(i-14:0/a-13:0); Phosphate; Pyrophosphate; Water

Description
Cardiolipin (CL) is an important component of the inner mitochondrial membrane where it constitutes about 20% of the total lipid composition. It is essential for the optimal function of numerous enzymes that are involved in mitochondrial energy metabolism. (Wikipedia) Cardiolipin biosynthesis occurs mainly in the mitochondria, but there also exists an alternative synthesis route for CDP-diacylglycerol that takes place in the endoplasmic reticulum. This second route may supplement this pathway. All membrane-localized enzymes are coloured dark green in the image. First, dihydroxyacetone phosphate (or glycerone phosphate) from glycolysis is used by the cytosolic enzyme glycerol-3-phosphate dehydrogenase [NAD(+)] to synthesize sn-glycerol 3-phosphate. Second, the mitochondrial outer membrane enzyme glycerol-3-phosphate acyltransferase esterifies an acyl-group to the sn-1 position of sn-glycerol 3-phosphate to form 1-acyl-sn-glycerol 3-phosphate (lysophosphatidic acid or LPA). Third, the enzyme 1-acyl-sn-glycerol-3-phosphate acyltransferase converts LPA into phosphatidic acid (PA or 1,2-diacyl-sn-glycerol 3-phosphate) by esterifying an acyl-group to the sn-2 position of the glycerol backbone. PA is then transferred to the inner mitochondrial membrane to continue cardiolipin synthesis. Fourth, magnesium-dependent phosphatidate cytidylyltransferase catalyzes the conversion of PA into CDP-diacylglycerol. Fifth, CDP-diacylglycerol--glycerol-3-phosphate 3-phosphatidyltransferase synthesizes phosphatidylglycerophosphate (PGP). Sixth, phosphatidylglycerophosphatase and protein-tyrosine phosphatase dephosphorylates PGP to form phosphatidylglycerol (PG). Last, cardiolipin synthase catalyzes the synthesis of cardiolipin by transferring a phosphatidyl group from a second CDP-diacylglycerol to PG. It requires a divalent metal cation cofactor. Newly synthesized cardiolipins undergo remodeling, a process carried out by the enzyme tafazzin. A mutated tafazzin gene disrupts this post-synthetic remodeling and causes Barth syndrome (BTHS), an X-linked human disease (PMID: 16973164). BTHS patients seem to lack acyl specificity and consequently, many potential cardiolipin species can exist (PMID: 16226238).

References
PMID 16678169, PMID 21173190, PMID 22409430, PMID 18238778, PMID 16460752, PMID 24549054, PMID 7772607, PMID 14702039, PMID 17974005